A KEGG organism pathway
Organism: Escherichia coli O104:H4 2009EL-2050 (EAEC) (Prokaryotes > Bacteria > Enterobacteria > Escherichia) (part 2 of 10)
Derived from the reference map by orthology, which does not show that the pathway is active here.

[Reaction sequence 5]
(10) 1-(5'-Phosphoribosyl)-5-amino-4-imidazolecarboxamide <=> 1-(5'-Phosphoribosyl)-5-formamido-4-imidazolecarboxamide. 10-Formyltetrahydrofolate + 1-(5'-Phosphoribosyl)-5-amino-4-imidazolecarboxamide <=> Tetrahydrofolate + 1-(5'-Phosphoribosyl)-5-formamido-4-imidazolecarboxamide (R04560, EC 2.1.2.3). Catalysed by phosphoribosylaminoimidazolecarboxamide formyltransferase / IMP cyclohydrolase: purH (O3M_23745).
(11) 1-(5'-Phosphoribosyl)-5-formamido-4-imidazolecarboxamide <=> IMP. IMP + H2O <=> 1-(5'-Phosphoribosyl)-5-formamido-4-imidazolecarboxamide (R01127, EC 3.5.4.10). Catalysed by phosphoribosylaminoimidazolecarboxamide formyltransferase / IMP cyclohydrolase: purH.

[Reaction sequence 6]
(1) beta-D-Glucose 6-phosphate <=> D-Glucono-1,5-lactone 6-phosphate. beta-D-Glucose 6-phosphate + NADP+ <=> D-Glucono-1,5-lactone 6-phosphate + NADPH + H+ (R02736, EC 1.1.1.363, 1.1.1.49). Catalysed by glucose-6-phosphate 1-dehydrogenase: O3M_10650. Alternatively: beta-D-Glucose 6-phosphate + NAD+ <=> D-Glucono-1,5-lactone 6-phosphate + NADH + H+ (R10907, EC 1.1.1.363). Catalysed by glucose-6-phosphate 1-dehydrogenase: O3M_10650.
(2) D-Glucono-1,5-lactone 6-phosphate <=> 6-Phospho-D-gluconate. D-Glucono-1,5-lactone 6-phosphate + H2O <=> 6-Phospho-D-gluconate (R02035, EC 3.1.1.31). Catalysed by 6-phosphogluconolactonase: O3M_17815.
(3) 6-Phospho-D-gluconate <=> D-Ribulose 5-phosphate. 6-Phospho-D-gluconate + NADP+ <=> D-Ribulose 5-phosphate + CO2 + NADPH + H+ (R01528, EC 1.1.1.44). Catalysed by 6-phosphogluconate dehydrogenase: O3M_09235. Alternatively: 6-Phospho-D-gluconate + NAD+ <=> D-Ribulose 5-phosphate + CO2 + NADH + H+ (R10221, EC 1.1.1.343). Catalysed by 6-phosphogluconate dehydrogenase: O3M_09235.
(4) D-Ribulose 5-phosphate <=> D-Xylulose 5-phosphate (R01529, EC 5.1.3.1). Catalysed by ribulose-phosphate 3-epimerase: O3M_02185.
(5) From the product of step 3: D-Ribulose 5-phosphate <=> D-Ribose 5-phosphate. D-Ribose 5-phosphate <=> D-Ribulose 5-phosphate (R01056, EC 5.3.1.6). Catalysed by ribose 5-phosphate isomerase A: O3M_04945; ribose 5-phosphate isomerase B: O3M_23340.
(6) D-Ribose 5-phosphate + D-Xylulose 5-phosphate <=> Sedoheptulose 7-phosphate + D-Glyceraldehyde 3-phosphate. Sedoheptulose 7-phosphate + D-Glyceraldehyde 3-phosphate <=> D-Ribose 5-phosphate + D-Xylulose 5-phosphate (R01641, EC 2.2.1.1). Catalysed by transketolase: O3M_04820, O3M_07170.
(7) Sedoheptulose 7-phosphate + D-Glyceraldehyde 3-phosphate <=> D-Erythrose 4-phosphate + D-Fructose 6-phosphate (R08575, EC 2.2.1.2). Catalysed by transaldolase: O3M_07175, O3M_21400.
(8) D-Erythrose 4-phosphate + D-Xylulose 5-phosphate <=> D-Fructose 6-phosphate + D-Glyceraldehyde 3-phosphate. D-Fructose 6-phosphate + D-Glyceraldehyde 3-phosphate <=> D-Erythrose 4-phosphate + D-Xylulose 5-phosphate (R01067, EC 2.2.1.1). Catalysed by transketolase: O3M_04820, O3M_07170.
(9) D-Fructose 6-phosphate <=> alpha-D-Glucose 6-phosphate. alpha-D-Glucose 6-phosphate <=> D-Fructose 6-phosphate (R13199, EC 5.3.1.9). Catalysed by glucose-6-phosphate isomerase: pgi (O3M_23660).
(10) alpha-D-Glucose 6-phosphate <=> beta-D-Glucose 6-phosphate (R02739, EC 5.1.3.15, 5.3.1.9). Catalysed by glucose-6-phosphate 1-epimerase: O3M_11030; glucose-6-phosphate isomerase: pgi.

[Reaction sequence 7]
(1) Pyruvate <=> (S)-2-Acetolactate. (S)-2-Acetolactate + CO2 <=> 2 Pyruvate (R00226, EC 2.2.1.6). Catalysed by acetolactate synthase I/II/III large subunit: O3M_00185, O3M_21065, O3M_24945; acetolactate synthase I/III small subunit: O3M_00190, ilvH (O3M_21060); acetolactate synthase II small subunit: ilvM (O3M_24940).
(2) (S)-2-Acetolactate <=> 3-Hydroxy-3-methyl-2-oxobutanoic acid (R05071, EC 1.1.1.86). Catalysed by ketol-acid reductoisomerase: O3M_24915.
(3) 3-Hydroxy-3-methyl-2-oxobutanoic acid => (R)-2,3-Dihydroxy-3-methylbutanoate. (R)-2,3-Dihydroxy-3-methylbutanoate + NADP+ <=> 3-Hydroxy-3-methyl-2-oxobutanoic acid + NADPH + H+ (R04440, EC 1.1.1.86). Catalysed by ketol-acid reductoisomerase: O3M_24915.
* Alternative to steps 2-3: (S)-2-Acetolactate => (R)-2,3-Dihydroxy-3-methylbutanoate. (R)-2,3-Dihydroxy-3-methylbutanoate + NADP+ <=> (S)-2-Acetolactate + NADPH + H+ (R04439, EC 1.1.1.86). Catalysed by ketol-acid reductoisomerase: O3M_24915.
(4) (R)-2,3-Dihydroxy-3-methylbutanoate <=> 3-Methyl-2-oxobutanoic acid. (R)-2,3-Dihydroxy-3-methylbutanoate <=> 3-Methyl-2-oxobutanoic acid + H2O (R04441, EC 4.2.1.9). Catalysed by dihydroxy-acid dehydratase: O3M_24930.
(5) 3-Methyl-2-oxobutanoic acid <=> L-Valine. L-Valine + 2-Oxoglutarate <=> 3-Methyl-2-oxobutanoic acid + L-Glutamate (R01214, EC 2.6.1.42). Catalysed by branched-chain amino acid aminotransferase: O3M_24935.
(6) New starting compound: 2-Oxobutanoate <=> (S)-2-Aceto-2-hydroxybutanoate. Pyruvate + 2-Oxobutanoate <=> (S)-2-Aceto-2-hydroxybutanoate + CO2 (R08648, EC 2.2.1.6). Catalysed by acetolactate synthase I/II/III large subunit: O3M_00185, O3M_21065, O3M_24945; acetolactate synthase I/III small subunit: O3M_00190, ilvH; acetolactate synthase II small subunit: ilvM.
(7) (S)-2-Aceto-2-hydroxybutanoate <=> (R)-3-Hydroxy-3-methyl-2-oxopentanoate (R05069, EC 1.1.1.86). Catalysed by ketol-acid reductoisomerase: O3M_24915.
(8) (R)-3-Hydroxy-3-methyl-2-oxopentanoate => (R)-2,3-Dihydroxy-3-methylpentanoate. (R)-2,3-Dihydroxy-3-methylpentanoate + NADP+ <=> (R)-3-Hydroxy-3-methyl-2-oxopentanoate + NADPH + H+ (R05068, EC 1.1.1.86). Catalysed by ketol-acid reductoisomerase: O3M_24915.
(9) (R)-2,3-Dihydroxy-3-methylpentanoate <=> (S)-3-Methyl-2-oxopentanoic acid. (R)-2,3-Dihydroxy-3-methylpentanoate <=> (S)-3-Methyl-2-oxopentanoic acid + H2O (R05070, EC 4.2.1.9). Catalysed by dihydroxy-acid dehydratase: O3M_24930.
(10) (S)-3-Methyl-2-oxopentanoic acid <=> L-Isoleucine. L-Isoleucine + 2-Oxoglutarate <=> (S)-3-Methyl-2-oxopentanoic acid + L-Glutamate (R02199, EC 2.6.1.42). Catalysed by branched-chain amino acid aminotransferase: O3M_24935.

[Reaction sequence 8]
(1) L-Glutamate <=> L-Glutamyl-tRNA(Glu). tRNA(Glu) + L-Glutamate + ATP <=> L-Glutamyl-tRNA(Glu) + Diphosphate + AMP (R05578, EC 6.1.1.17). Catalysed by glutamyl-tRNA synthetase: gltX (O3M_07440).
(2) L-Glutamyl-tRNA(Glu) <=> (S)-4-Amino-5-oxopentanoate. L-Glutamyl-tRNA(Glu) + NADPH + H+ <=> (S)-4-Amino-5-oxopentanoate + tRNA(Glu) + NADP+ (R04109, EC 1.2.1.70). Catalysed by glutamyl-tRNA reductase: hemA (O3M_14580).
(3) (S)-4-Amino-5-oxopentanoate <=> 5-Aminolevulinate. 5-Aminolevulinate <=> (S)-4-Amino-5-oxopentanoate (R02272, EC 5.4.3.8). Catalysed by glutamate-1-semialdehyde 2,1-aminomutase: O3M_20690.
(4) 5-Aminolevulinate <=> Porphobilinogen. 2 5-Aminolevulinate <=> Porphobilinogen + 2 H2O (R00036, EC 4.2.1.24). Catalysed by porphobilinogen synthase: O3M_19630.
(5) Porphobilinogen <=> Hydroxymethylbilane. 4 Porphobilinogen + H2O <=> Hydroxymethylbilane + 4 Ammonia (R00084, EC 2.5.1.61). Catalysed by hydroxymethylbilane synthase: hemC (O3M_24775).
(6) Hydroxymethylbilane <=> Uroporphyrinogen III. Hydroxymethylbilane <=> Uroporphyrinogen III + H2O (R03165, EC 4.2.1.75). Catalysed by uroporphyrinogen-III synthase: hemD (O3M_24780).
(7) Uroporphyrinogen III <=> Coproporphyrinogen III. Uroporphyrinogen III <=> Coproporphyrinogen III + 4 CO2 (R03197, EC 4.1.1.37). Catalysed by uroporphyrinogen decarboxylase: hemE (O3M_23790).
(8) Coproporphyrinogen III <=> Protoporphyrinogen IX. Coproporphyrinogen III + Oxygen <=> Protoporphyrinogen IX + 2 CO2 + 2 H2O (R03220, EC 1.3.3.3). Catalysed by coproporphyrinogen III oxidase: O3M_07275. Alternatively: Coproporphyrinogen III + 2 S-Adenosyl-L-methionine <=> Protoporphyrinogen IX + 2 CO2 + 2 L-Methionine + 2 5'-Deoxyadenosine (R06895, EC 1.3.98.3). Catalysed by oxygen-independent coproporphyrinogen III oxidase: O3M_24470.
(9) Protoporphyrinogen IX <=> Protoporphyrin. Protoporphyrinogen IX + 3 Quinone <=> Protoporphyrin + 3 Hydroquinone (R09489, EC 1.3.5.3). Catalysed by menaquinone-dependent protoporphyrinogen oxidase: hemG (O3M_24535).
(10) Protoporphyrin <=> Heme. Protoporphyrin + Fe2+ <=> Heme + 2 H+ (R00310, EC 4.98.1.1). Catalysed by protoporphyrin/coproporphyrin ferrochelatase: hemH (O3M_19090).

[Reaction sequence 9]
(1) 5-Phospho-alpha-D-ribose 1-diphosphate <=> 1-(5-Phospho-D-ribosyl)-ATP. 1-(5-Phospho-D-ribosyl)-ATP + Diphosphate <=> ATP + 5-Phospho-alpha-D-ribose 1-diphosphate (R01071, EC 2.4.2.17). Catalysed by ATP phosphoribosyltransferase: hisG (O3M_09285).
(2) 1-(5-Phospho-D-ribosyl)-ATP <=> Phosphoribosyl-AMP. 1-(5-Phospho-D-ribosyl)-ATP + H2O <=> Phosphoribosyl-AMP + Diphosphate (R04035, EC 3.6.1.31). Catalysed by phosphoribosyl-AMP cyclohydrolase / phosphoribosyl-ATP pyrophosphohydrolase: O3M_09250.
(3) Phosphoribosyl-AMP <=> 5-(5-Phospho-D-ribosylaminoformimino)-1-(5-phosphoribosyl)-imidazole-4-carboxamide. Phosphoribosyl-AMP + H2O <=> 5-(5-Phospho-D-ribosylaminoformimino)-1-(5-phosphoribosyl)-imidazole-4-carboxamide (R04037, EC 3.5.4.19). Catalysed by phosphoribosyl-AMP cyclohydrolase / phosphoribosyl-ATP pyrophosphohydrolase: O3M_09250.
(4) 5-(5-Phospho-D-ribosylaminoformimino)-1-(5-phosphoribosyl)-imidazole-4-carboxamide <=> N-(5'-Phospho-D-1'-ribulosylformimino)-5-amino-1-(5''-phospho-D-ribosyl)-4-imidazolecarboxamide (R04640, EC 5.3.1.16). Catalysed by phosphoribosylformimino-5-aminoimidazole carboxamide ribotide isomerase: O3M_09260.
(5) N-(5'-Phospho-D-1'-ribulosylformimino)-5-amino-1-(5''-phospho-D-ribosyl)-4-imidazolecarboxamide <=> D-erythro-1-(Imidazol-4-yl)glycerol 3-phosphate. N-(5'-Phospho-D-1'-ribulosylformimino)-5-amino-1-(5''-phospho-D-ribosyl)-4-imidazolecarboxamide + L-Glutamine <=> D-erythro-1-(Imidazol-4-yl)glycerol 3-phosphate + 1-(5'-Phosphoribosyl)-5-amino-4-imidazolecarboxamide + L-Glutamate (R04558, EC 4.3.2.10). Catalysed by imidazole glycerol-phosphate synthase subunit HisF: O3M_09255; imidazole glycerol-phosphate synthase subunit HisH: hisH (O3M_09265).
(6) D-erythro-1-(Imidazol-4-yl)glycerol 3-phosphate <=> 3-(Imidazol-4-yl)-2-oxopropyl phosphate. D-erythro-1-(Imidazol-4-yl)glycerol 3-phosphate <=> 3-(Imidazol-4-yl)-2-oxopropyl phosphate + H2O (R03457, EC 4.2.1.19). Catalysed by imidazoleglycerol-phosphate dehydratase / histidinol-phosphatase: O3M_09270.
(7) 3-(Imidazol-4-yl)-2-oxopropyl phosphate <=> L-Histidinol phosphate. L-Histidinol phosphate + 2-Oxoglutarate <=> 3-(Imidazol-4-yl)-2-oxopropyl phosphate + L-Glutamate (R03243, EC 2.6.1.9). Catalysed by histidinol-phosphate aminotransferase: O3M_09275.
(8) L-Histidinol phosphate <=> L-Histidinol. L-Histidinol phosphate + H2O <=> L-Histidinol + Orthophosphate (R03013, EC 3.1.3.15). Catalysed by imidazoleglycerol-phosphate dehydratase / histidinol-phosphatase: O3M_09270.
(9) L-Histidinol <=> L-Histidinal. L-Histidinol + NAD+ <=> L-Histidinal + NADH + H+ (R03012, EC 1.1.1.23). Catalysed by histidinol dehydrogenase: hisD (O3M_09280).
(10) L-Histidinal <=> L-Histidine. L-Histidinal + H2O + NAD+ <=> L-Histidine + NADH + H+ (R01163, EC 1.1.1.23). Catalysed by histidinol dehydrogenase: hisD.

[Reaction sequence 10]
(1) UDP-N-acetyl-alpha-D-glucosamine <=> UDP-3-O-(3-hydroxytetradecanoyl)-N-acetylglucosamine. (3R)-3-Hydroxytetradecanoyl-[acyl-carrier protein] + UDP-N-acetyl-alpha-D-glucosamine <=> Acyl-carrier protein + UDP-3-O-(3-hydroxytetradecanoyl)-N-acetylglucosamine (R04567, EC 2.3.1.129). Catalysed by UDP-N-acetylglucosamine acyltransferase: O3M_20565.
(2) UDP-3-O-(3-hydroxytetradecanoyl)-N-acetylglucosamine <=> UDP-3-O-(3-hydroxytetradecanoyl)-D-glucosamine. UDP-3-O-(3-hydroxytetradecanoyl)-N-acetylglucosamine + H2O <=> UDP-3-O-(3-hydroxytetradecanoyl)-D-glucosamine + Acetate (R04587, EC 3.5.1.108). Catalysed by UDP-3-O-[3-hydroxymyristoyl] N-acetylglucosamine deacetylase: lpxC (O3M_20975).
(3) UDP-3-O-(3-hydroxytetradecanoyl)-D-glucosamine <=> UDP-2,3-bis(3-hydroxytetradecanoyl)glucosamine. UDP-3-O-(3-hydroxytetradecanoyl)-D-glucosamine + (3R)-3-Hydroxytetradecanoyl-[acyl-carrier protein] <=> UDP-2,3-bis(3-hydroxytetradecanoyl)glucosamine + Acyl-carrier protein (R04550, EC 2.3.1.191). Catalysed by UDP-3-O-[3-hydroxymyristoyl] glucosamine N-acyltransferase: lpxD (O3M_20575).
(4) UDP-2,3-bis(3-hydroxytetradecanoyl)glucosamine <=> Lipid X. UDP-2,3-bis(3-hydroxytetradecanoyl)glucosamine + H2O <=> UMP + Lipid X (R04549, EC 3.6.1.54). Catalysed by UDP-2,3-diacylglucosamine hydrolase: O3M_18855.
(5) UDP-2,3-bis(3-hydroxytetradecanoyl)glucosamine + Lipid X <=> Lipid A disaccharide. UDP-2,3-bis(3-hydroxytetradecanoyl)glucosamine + Lipid X <=> UDP + Lipid A disaccharide (R04606, EC 2.4.1.182). Catalysed by lipid-A-disaccharide synthase: lpxB (O3M_20560).
(6) Lipid A disaccharide <=> 2,3,2'3'-Tetrakis(3-hydroxytetradecanoyl)-D-glucosaminyl-1,6-beta-D-glucosamine 1,4'-bisphosphate. ATP + Lipid A disaccharide <=> ADP + 2,3,2'3'-Tetrakis(3-hydroxytetradecanoyl)-D-glucosaminyl-1,6-beta-D-glucosamine 1,4'-bisphosphate (R04657, EC 2.7.1.130). Catalysed by tetraacyldisaccharide 4'-kinase: lpxK (O3M_16750).
(7) 2,3,2'3'-Tetrakis(3-hydroxytetradecanoyl)-D-glucosaminyl-1,6-beta-D-glucosamine 1,4'-bisphosphate <=> 3-Deoxy-D-manno-octulosonyl-lipid IV(A). 2,3,2'3'-Tetrakis(3-hydroxytetradecanoyl)-D-glucosaminyl-1,6-beta-D-glucosamine 1,4'-bisphosphate + CMP-3-deoxy-D-manno-octulosonate <=> 3-Deoxy-D-manno-octulosonyl-lipid IV(A) + CMP (R04658, EC 2.4.99.12). Catalysed by 3-deoxy-D-manno-octulosonic-acid transferase: O3M_00705.
(8) 3-Deoxy-D-manno-octulosonyl-lipid IV(A) <=> KDO2-lipid IVA. 3-Deoxy-D-manno-octulosonyl-lipid IV(A) + CMP-3-deoxy-D-manno-octulosonate <=> KDO2-lipid IVA + CMP (R05074, EC 2.4.99.13). Catalysed by 3-deoxy-D-manno-octulosonic-acid transferase: O3M_00705.
(9) KDO2-lipid IVA <=> Lauroyl-KDO2-lipid IV(A). Dodecanoyl-[acyl-carrier protein] + KDO2-lipid IVA <=> Lauroyl-KDO2-lipid IV(A) + Acyl-carrier protein (R05146, EC 2.3.1.241). Catalysed by Kdo2-lipid IVA lauroyltransferase/acyltransferase: O3M_15265.
(10) Lauroyl-KDO2-lipid IV(A) <=> KDO2-lipid A. Tetradecanoyl-[acp] + Lauroyl-KDO2-lipid IV(A) <=> KDO2-lipid A + Acyl-carrier protein (R05075, EC 2.3.1.243). Catalysed by lauroyl-Kdo2-lipid IVA myristoyltransferase: O3M_10630, O3M_21985.

[Reaction sequence 11]
(1) alpha-D-Glucose <=> alpha-D-Glucose 6-phosphate. ATP + alpha-D-Glucose <=> ADP + alpha-D-Glucose 6-phosphate (R01786, EC 2.7.1.2). Catalysed by glucokinase: glk (O3M_07480).
(2) alpha-D-Glucose 6-phosphate <=> D-Fructose 6-phosphate. Reaction R13199 (pgi), as in step 9 of reaction sequence 6.
(3) D-Fructose 6-phosphate <=> D-Fructose 1,6-bisphosphate. ATP + D-Fructose 6-phosphate <=> ADP + D-Fructose 1,6-bisphosphate (R00756, EC 2.7.1.11). Catalysed by 6-phosphofructokinase 1: O3M_24205; 6-phosphofructokinase 2: O3M_11335.
(4) D-Fructose 1,6-bisphosphate <=> Glycerone phosphate + D-Glyceraldehyde 3-phosphate (R01068, EC 4.1.2.13). Catalysed by fructose-bisphosphate aldolase, class II: O3M_04890; fructose-bisphosphate aldolase, class I: O3M_08925.
(5) Glycerone phosphate <=> D-Glyceraldehyde 3-phosphate. D-Glyceraldehyde 3-phosphate <=> Glycerone phosphate (R01015, EC 5.3.1.1). Catalysed by triosephosphate isomerase (TIM): tpiA (O3M_24190).
(6) D-Glyceraldehyde 3-phosphate <=> 3-Phospho-D-glyceroyl phosphate. D-Glyceraldehyde 3-phosphate + Orthophosphate + NAD+ <=> 3-Phospho-D-glyceroyl phosphate + NADH + H+ (R01061, EC 1.2.1.12). Catalysed by glyceraldehyde 3-phosphate dehydrogenase (phosphorylating): gapA (O3M_11035), O3M_13380.
(7) 3-Phospho-D-glyceroyl phosphate <=> 3-Phospho-D-glycerate. ATP + 3-Phospho-D-glycerate <=> ADP + 3-Phospho-D-glyceroyl phosphate (R01512, EC 2.7.2.3). Catalysed by phosphoglycerate kinase: pgk (O3M_04885).
(8) 3-Phospho-D-glycerate <=> 2-Phospho-D-glycerate. 2-Phospho-D-glycerate <=> 3-Phospho-D-glycerate (R01518, EC 5.4.2.11, 5.4.2.12). Catalysed by 2,3-bisphosphoglycerate-dependent phosphoglycerate mutase: gpmA (O3M_17875); 2,3-bisphosphoglycerate-independent phosphoglycerate mutase: O3M_00795; 2,3-bisphosphoglycerate-dependent phosphoglycerate mutase: O3M_21470.
(9) 2-Phospho-D-glycerate <=> Phosphoenolpyruvate. 2-Phospho-D-glycerate <=> Phosphoenolpyruvate + H2O (R00658, EC 4.2.1.11). Catalysed by enolase 1/2/3: eno (O3M_05660).
(10) Phosphoenolpyruvate <=> Pyruvate. ATP + Pyruvate <=> ADP + Phosphoenolpyruvate (R00200, EC 2.7.1.40). Catalysed by pyruvate kinase: O3M_10635, O3M_11820.

[Reaction sequence 12]
(1) L-Aspartate <=> 4-Phospho-L-aspartate. ATP + L-Aspartate <=> ADP + 4-Phospho-L-aspartate (R00480, EC 2.7.2.4). Catalysed by aspartate kinase: O3M_23665; bifunctional aspartokinase / homoserine dehydrogenase 1: thrA (O3M_21430); bifunctional aspartokinase / homoserine dehydrogenase 2: metL (O3M_24055).
(2) 4-Phospho-L-aspartate <=> L-Aspartate 4-semialdehyde. L-Aspartate 4-semialdehyde + Orthophosphate + NADP+ <=> 4-Phospho-L-aspartate + NADPH + H+ (R02291, EC 1.2.1.11). Catalysed by aspartate-semialdehyde dehydrogenase: O3M_01930.
(3) L-Aspartate 4-semialdehyde <=> (2S,4S)-4-Hydroxy-2,3,4,5-tetrahydrodipicolinate. L-Aspartate 4-semialdehyde + Pyruvate <=> (2S,4S)-4-Hydroxy-2,3,4,5-tetrahydrodipicolinate + H2O (R10147, EC 4.3.3.7). Catalysed by 4-hydroxy-tetrahydrodipicolinate synthase: O3M_07085.
(4) (2S,4S)-4-Hydroxy-2,3,4,5-tetrahydrodipicolinate <=> 2,3,4,5-Tetrahydrodipicolinate. 2,3,4,5-Tetrahydrodipicolinate + NAD+ + H2O <=> (2S,4S)-4-Hydroxy-2,3,4,5-tetrahydrodipicolinate + NADH + H+ (R04198, EC 1.17.1.8). Catalysed by 4-hydroxy-tetrahydrodipicolinate reductase: O3M_21295. Alternatively: 2,3,4,5-Tetrahydrodipicolinate + NADP+ + H2O <=> (2S,4S)-4-Hydroxy-2,3,4,5-tetrahydrodipicolinate + NADPH + H+ (R04199, EC 1.17.1.8). Catalysed by 4-hydroxy-tetrahydrodipicolinate reductase: O3M_21295.
(5) 2,3,4,5-Tetrahydrodipicolinate <=> N-Succinyl-2-L-amino-6-oxoheptanedioate. Succinyl-CoA + 2,3,4,5-Tetrahydrodipicolinate + H2O <=> CoA + N-Succinyl-2-L-amino-6-oxoheptanedioate (R04365, EC 2.3.1.117). Catalysed by 2,3,4,5-tetrahydropyridine-2,6-dicarboxylate N-succinyltransferase: dapD (O3M_20640).
(6) N-Succinyl-2-L-amino-6-oxoheptanedioate <=> N-Succinyl-LL-2,6-diaminoheptanedioate. N-Succinyl-LL-2,6-diaminoheptanedioate + 2-Oxoglutarate <=> N-Succinyl-2-L-amino-6-oxoheptanedioate + L-Glutamate (R04475, EC 2.6.1.17). Catalysed by acetylornithine/N-succinyldiaminopimelate aminotransferase: argD (O3M_02315).
(7) N-Succinyl-LL-2,6-diaminoheptanedioate <=> LL-2,6-Diaminoheptanedioate. N-Succinyl-LL-2,6-diaminoheptanedioate + H2O <=> Succinate + LL-2,6-Diaminoheptanedioate (R02734, EC 3.5.1.18). Catalysed by succinyl-diaminopimelate desuccinylase: O3M_07135.
(8) LL-2,6-Diaminoheptanedioate <=> meso-2,6-Diaminoheptanedioate (R02735, EC 5.1.1.7). Catalysed by diaminopimelate epimerase: dapF (O3M_24740).
(9) meso-2,6-Diaminoheptanedioate <=> L-Lysine. meso-2,6-Diaminoheptanedioate <=> L-Lysine + CO2 (R00451, EC 4.1.1.20). Catalysed by diaminopimelate decarboxylase: O3M_05365.

[Reaction sequence 13 (genes listed for only part of it)]
(1) L-Aspartate <=> 4-Phospho-L-aspartate. Reaction R00480 (O3M_23665, thrA, metL), as in step 1 of reaction sequence 12.
(2) 4-Phospho-L-aspartate <=> L-Aspartate 4-semialdehyde. Reaction R02291 (O3M_01930), as in step 2 of reaction sequence 12.
(3) L-Aspartate 4-semialdehyde <=> L-Homoserine. L-Homoserine + NAD+ <=> L-Aspartate 4-semialdehyde + NADH + H+ (R01773, EC 1.1.1.3). Catalysed by bifunctional aspartokinase / homoserine dehydrogenase 1: thrA; bifunctional aspartokinase / homoserine dehydrogenase 2: metL. Alternatively: L-Homoserine + NADP+ <=> L-Aspartate 4-semialdehyde + NADPH + H+ (R01775, EC 1.1.1.3). Catalysed by bifunctional aspartokinase / homoserine dehydrogenase 1: thrA; bifunctional aspartokinase / homoserine dehydrogenase 2: metL.
(4) L-Homoserine <=> O-Succinyl-L-homoserine. Succinyl-CoA + L-Homoserine <=> CoA + O-Succinyl-L-homoserine (R01777, EC 2.3.1.46). Catalysed by homoserine O-succinyltransferase/O-acetyltransferase: O3M_23735.
(5) O-Succinyl-L-homoserine <=> L-Cystathionine. O-Succinyl-L-homoserine + L-Cysteine <=> L-Cystathionine + Succinate (R03260, EC 2.5.1.48). Catalysed by cystathionine gamma-synthase: O3M_24060.
(6) From the product of step 3: L-Homoserine <=> O-Phospho-L-homoserine. ATP + L-Homoserine <=> ADP + O-Phospho-L-homoserine (R01771, EC 2.7.1.39). Catalysed by homoserine kinase: O3M_21425.
(7) O-Phospho-L-homoserine <=> L-Cystathionine. Reaction R13363. No gene is listed for this step.
(8) L-Cystathionine <=> L-Homocysteine. L-Cystathionine + H2O <=> L-Homocysteine + Ammonia + Pyruvate (R01286, EC 4.4.1.13). Catalysed by cysteine-S-conjugate beta-lyase: O3M_03925; cysteine-S-conjugate beta-lyase: O3M_12090.
(9) L-Homocysteine <=> L-Methionine. 5-Methyltetrahydrofolate + L-Homocysteine <=> Tetrahydrofolate + L-Methionine (R00946, EC 2.1.1.13). Catalysed by 5-methyltetrahydrofolate--homocysteine methyltransferase: metH (O3M_23705). Alternatively: 5-Methyltetrahydropteroyltri-L-glutamate + L-Homocysteine <=> Tetrahydropteroyltri-L-glutamate + L-Methionine (R04405, EC 2.1.1.14). Catalysed by 5-methyltetrahydropteroyltriglutamate--homocysteine methyltransferase: O3M_24630.

[Reaction sequence 14]
(1) Malonyl-[acyl-carrier protein] <=> Malonyl-[acp] methyl ester. S-Adenosyl-L-methionine + Malonyl-[acyl-carrier protein] <=> S-Adenosyl-L-homocysteine + Malonyl-[acp] methyl ester (R09543, EC 2.1.1.197). Catalysed by malonyl-CoA O-methyltransferase: O3M_17450.
(2) Malonyl-[acp] methyl ester <=> 3-Ketoglutaryl-[acp] methyl ester. Malonyl-[acp] methyl ester + Malonyl-[acyl-carrier protein] <=> 3-Ketoglutaryl-[acp] methyl ester + CO2 + Acyl-carrier protein (R10115, EC 2.3.1.179, 2.3.1.41). Catalysed by 3-oxoacyl-[acyl-carrier-protein] synthase I: O3M_07830; 3-oxoacyl-[acyl-carrier-protein] synthase II: O3M_15060.
(3) 3-Ketoglutaryl-[acp] methyl ester <=> 3-Hydroxyglutaryl-[acp] methyl ester. 3-Ketoglutaryl-[acp] methyl ester + NADPH + H+ <=> 3-Hydroxyglutaryl-[acp] methyl ester + NADP+ (R10116, EC 1.1.1.100). Catalysed by 3-oxoacyl-[acyl-carrier protein] reductase: fabG.
(4) 3-Hydroxyglutaryl-[acp] methyl ester <=> Enoylglutaryl-[acp] methyl ester. 3-Hydroxyglutaryl-[acp] methyl ester <=> Enoylglutaryl-[acp] methyl ester + H2O (R10117, EC 4.2.1.59). Catalysed by 3-hydroxyacyl-[acyl-carrier-protein] dehydratase: fabZ.
(5) Enoylglutaryl-[acp] methyl ester <=> Glutaryl-[acp] methyl ester. Enoylglutaryl-[acp] methyl ester + NADPH + H+ <=> Glutaryl-[acp] methyl ester + NADP+ (R10118, EC 1.3.1.10). Catalysed by enoyl-[acyl-carrier protein] reductase I: O3M_13865.
(6) Glutaryl-[acp] methyl ester <=> 3-Ketopimeloyl-[acp] methyl ester. Glutaryl-[acp] methyl ester + Malonyl-[acyl-carrier protein] <=> 3-Ketopimeloyl-[acp] methyl ester + CO2 + Acyl-carrier protein (R10119, EC 2.3.1.179, 2.3.1.41). Catalysed by 3-oxoacyl-[acyl-carrier-protein] synthase I: O3M_07830; 3-oxoacyl-[acyl-carrier-protein] synthase II: O3M_15060.
(7) 3-Ketopimeloyl-[acp] methyl ester <=> 3-Hydroxypimeloyl-[acp] methyl ester. 3-Ketopimeloyl-[acp] methyl ester + NADPH + H+ <=> 3-Hydroxypimeloyl-[acp] methyl ester + NADP+ (R10120, EC 1.1.1.100). Catalysed by 3-oxoacyl-[acyl-carrier protein] reductase: fabG.
(8) 3-Hydroxypimeloyl-[acp] methyl ester <=> Enoylpimeloyl-[acp] methyl ester. 3-Hydroxypimeloyl-[acp] methyl ester <=> Enoylpimeloyl-[acp] methyl ester + H2O (R10121, EC 4.2.1.59). Catalysed by 3-hydroxyacyl-[acyl-carrier-protein] dehydratase: fabZ.
(9) Enoylpimeloyl-[acp] methyl ester <=> Pimeloyl-[acyl-carrier protein] methyl ester. Enoylpimeloyl-[acp] methyl ester + NADPH + H+ <=> Pimeloyl-[acyl-carrier protein] methyl ester + NADP+ (R10122, EC 1.3.1.10). Catalysed by enoyl-[acyl-carrier protein] reductase I: O3M_13865.
(10) Pimeloyl-[acyl-carrier protein] methyl ester <=> Pimeloyl-[acyl-carrier protein]. Pimeloyl-[acyl-carrier protein] methyl ester + H2O <=> Pimeloyl-[acyl-carrier protein] + Methanol (R09725, EC 3.1.1.85). Catalysed by pimeloyl-[acyl-carrier protein] methyl ester esterase: O3M_02045.

[Reaction sequence 15]
(1) GTP <=> 2,5-Diamino-6-(5-phospho-D-ribosylamino)pyrimidin-4(3H)-one. GTP + 4 H2O <=> Formate + 2,5-Diamino-6-(5-phospho-D-ribosylamino)pyrimidin-4(3H)-one + 2 Orthophosphate (R00425, EC 3.5.4.25). Catalysed by GTP cyclohydrolase II: ribA (O3M_13930).
(2) 2,5-Diamino-6-(5-phospho-D-ribosylamino)pyrimidin-4(3H)-one <=> 5-Amino-6-(5'-phosphoribosylamino)uracil. 2,5-Diamino-6-(5-phospho-D-ribosylamino)pyrimidin-4(3H)-one + H2O <=> 5-Amino-6-(5'-phosphoribosylamino)uracil + Ammonia (R03459, EC 3.5.4.26). Catalysed by diaminohydroxyphosphoribosylaminopyrimidine deaminase / 5-amino-6-(5-phosphoribosylamino)uracil reductase: ribD (O3M_19420).
(3) 5-Amino-6-(5'-phosphoribosylamino)uracil <=> 5-Amino-6-(5'-phospho-D-ribitylamino)uracil. 5-Amino-6-(5'-phospho-D-ribitylamino)uracil + NADP+ <=> 5-Amino-6-(5'-phosphoribosylamino)uracil + NADPH + H+ (R03458, EC 1.1.1.193). Catalysed by diaminohydroxyphosphoribosylaminopyrimidine deaminase / 5-amino-6-(5-phosphoribosylamino)uracil reductase: ribD.
(4) 5-Amino-6-(5'-phospho-D-ribitylamino)uracil <=> 5-Amino-6-(1-D-ribitylamino)uracil. 5-Amino-6-(5'-phospho-D-ribitylamino)uracil + H2O <=> 5-Amino-6-(1-D-ribitylamino)uracil + Orthophosphate (R07280, EC 3.1.3.104). Catalysed by FMN hydrolase / 5-amino-6-(5-phospho-D-ribitylamino)uracil phosphatase: O3M_17100; FMN hydrolase / 5-amino-6-(5-phospho-D-ribitylamino)uracil phosphatase: O3M_24725.
(5) New starting compound: D-Ribulose 5-phosphate <=> L-3,4-Dihydroxybutan-2-one 4-phosphate. D-Ribulose 5-phosphate <=> L-3,4-Dihydroxybutan-2-one 4-phosphate + Formate (R07281, EC 4.1.99.12). Catalysed by 3,4-dihydroxy 2-butanone 4-phosphate synthase: ribB (O3M_03775).
(6) 5-Amino-6-(1-D-ribitylamino)uracil + L-3,4-Dihydroxybutan-2-one 4-phosphate <=> 6,7-Dimethyl-8-(D-ribityl)lumazine. 5-Amino-6-(1-D-ribitylamino)uracil + L-3,4-Dihydroxybutan-2-one 4-phosphate <=> 6,7-Dimethyl-8-(D-ribityl)lumazine + 2 H2O + Orthophosphate (R04457, EC 2.5.1.78). Catalysed by 6,7-dimethyl-8-ribityllumazine synthase: ribH (O3M_19415).
(7) 6,7-Dimethyl-8-(D-ribityl)lumazine <=> Riboflavin. 2 6,7-Dimethyl-8-(D-ribityl)lumazine <=> Riboflavin + 5-Amino-6-(1-D-ribitylamino)uracil (R00066, EC 2.5.1.9). Catalysed by riboflavin synthase: O3M_11880.
(8) Riboflavin <=> FMN. ATP + Riboflavin <=> ADP + FMN (R00549, EC 2.7.1.26). Catalysed by riboflavin kinase / FMN adenylyltransferase: O3M_21325.
(9) FMN <=> FAD. ATP + FMN <=> Diphosphate + FAD (R00161, EC 2.7.7.2). Catalysed by riboflavin kinase / FMN adenylyltransferase: O3M_21325.

[Reaction sequence 16]
(1) Chorismate <=> Isochorismate (R01717, EC 5.4.4.2). Catalysed by isochorismate synthase: O3M_18605; menaquinone-specific isochorismate synthase: O3M_08110.
(2) Isochorismate <=> 2-Succinyl-5-enolpyruvyl-6-hydroxy-3-cyclohexene-1-carboxylate. Isochorismate + 2-Oxoglutarate <=> 2-Succinyl-5-enolpyruvyl-6-hydroxy-3-cyclohexene-1-carboxylate + CO2 (R08165, EC 2.2.1.9). Catalysed by 2-succinyl-5-enolpyruvyl-6-hydroxy-3-cyclohexene-1-carboxylate synthase: O3M_08115.
(3) 2-Succinyl-5-enolpyruvyl-6-hydroxy-3-cyclohexene-1-carboxylate <=> (1R,6R)-6-Hydroxy-2-succinylcyclohexa-2,4-diene-1-carboxylate. 2-Succinyl-5-enolpyruvyl-6-hydroxy-3-cyclohexene-1-carboxylate <=> (1R,6R)-6-Hydroxy-2-succinylcyclohexa-2,4-diene-1-carboxylate + Pyruvate (R08166, EC 4.2.99.20). Catalysed by 2-succinyl-6-hydroxy-2,4-cyclohexadiene-1-carboxylate synthase: O3M_08120.
(4) (1R,6R)-6-Hydroxy-2-succinylcyclohexa-2,4-diene-1-carboxylate <=> 2-Succinylbenzoate. 2-Succinylbenzoate + H2O <=> (1R,6R)-6-Hydroxy-2-succinylcyclohexa-2,4-diene-1-carboxylate (R04031, EC 4.2.1.113). Catalysed by o-succinylbenzoate synthase: O3M_08130.
(5) 2-Succinylbenzoate <=> 2-Succinylbenzoyl-CoA. ATP + 2-Succinylbenzoate + CoA <=> AMP + Diphosphate + 2-Succinylbenzoyl-CoA (R04030, EC 6.2.1.26). Catalysed by o-succinylbenzoate---CoA ligase: O3M_08135.
(6) 2-Succinylbenzoyl-CoA <=> 1,4-Dihydroxy-2-naphthoyl-CoA. 2-Succinylbenzoyl-CoA <=> 1,4-Dihydroxy-2-naphthoyl-CoA + H2O (R07263, EC 4.1.3.36). Catalysed by naphthoate synthase: O3M_08125.
(7) 1,4-Dihydroxy-2-naphthoyl-CoA <=> 1,4-Dihydroxy-2-naphthoate. 1,4-Dihydroxy-2-naphthoyl-CoA + H2O <=> 1,4-Dihydroxy-2-naphthoate + CoA (R07262, EC 3.1.2.28). Catalysed by 1,4-dihydroxy-2-naphthoyl-CoA hydrolase: O3M_11770.

The pathway described above: Metabolic pathways - Escherichia coli O104:H4 2009EL-2050 (EAEC)
KEGG pathway esm01100
